Cardiolipin Biosynthesis CL(22:5(4Z,7Z,10Z,13Z,16Z)/16:0/22:5(4Z,7Z,10Z,13Z,16Z)/18:2(9Z,12Z)) (SMP0095297, PW096318)

Organism: Rattus norvegicus
Category: Metabolic

Description:
Cardiolipin (CL) is an important component of the inner mitochondrial membrane where it constitutes about 20% of the total lipid composition. It is essential for the optimal function of numerous enzymes that are involved in mitochondrial energy metabolism (Wikipedia). Cardiolipin biosynthesis occurs mainly in the mitochondria, but there also exists an alternative synthesis route for CDP-diacylglycerol that takes place in the endoplasmic reticulum. This second route may supplement this pathway. All membrane-localized enzymes are coloured dark green in the image. First, dihydroxyacetone phosphate (or glycerone phosphate) from glycolysis is used by the cytosolic enzyme glycerol-3-phosphate dehydrogenase [NAD(+)] to synthesize sn-glycerol 3-phosphate. Second, the mitochondrial outer membrane enzyme glycerol-3-phosphate acyltransferase esterifies an acyl-group to the sn-1 position of sn-glycerol 3-phosphate to form 1-acyl-sn-glycerol 3-phosphate (lysophosphatidic acid or LPA). Third, the enzyme 1-acyl-sn-glycerol-3-phosphate acyltransferase converts LPA into phosphatidic acid (PA or 1,2-diacyl-sn-glycerol 3-phosphate) by esterifying an acyl-group to the sn-2 position of the glycerol backbone. PA is then transferred to the inner mitochondrial membrane to continue cardiolipin synthesis. Fourth, magnesium-dependent phosphatidate cytidylyltransferase catalyzes the conversion of PA into CDP-diacylglycerol. Fifth, CDP-diacylglycerol--glycerol-3-phosphate 3-phosphatidyltransferase synthesizes phosphatidylglycerophosphate (PGP). Sixth, phosphatidylglycerophosphatase and protein-tyrosine phosphatase dephosphorylates PGP to form phosphatidylglycerol (PG). Last, cardiolipin synthase catalyzes the synthesis of cardiolipin by transferring a phosphatidyl group from a second CDP-diacylglycerol to PG. It requires a divalent metal cation cofactor.

Proteins:
Phosphatidate cytidylyltransferase (Cds2, G3V8W2); Phosphatidylglycerophosphatase and protein-tyrosine phosphatase 1 (Ptpmt1, G3V7B6); CDP-diacylglycerol--glycerol-3-phosphate 3-phosphatidyltransferase (Pgs1, D4A5W8); Cardiolipin synthase (CMP-forming) (Crls1, Q5U2V5); Glycerol-3-phosphate dehydrogenase [NAD(+)] (Gpd1l, D3ZAP9); Glycerol-3-phosphate acyltransferase 2, mitochondrial (Gpat2, D3ZI76); 1-acylglycerol-3-phosphate O-acyltransferase 1

Metabolites:
CDP-DG(22:5(4Z,7Z,10Z,13Z,16Z)/16:0); CDP-DG(22:5(4Z,7Z,10Z,13Z,16Z)/18:2(9Z,12Z)); CL(22:5(4Z,7Z,10Z,13Z,16Z)/16:0/22:5(4Z,7Z,10Z,13Z,16Z)/18:2(9Z,12Z)); Coenzyme A; Cytidine monophosphate; Cytidine triphosphate; Dihydroxyacetone phosphate; Glycerol 3-phosphate; Hydrogen Ion; LPA(22:5(4Z,7Z,10Z,13Z,16Z)/0:0); NAD; NADH; Osbondoyl-CoA; PA(22:5(4Z,7Z,10Z,13Z,16Z)/16:0); PG(22:5(4Z,7Z,10Z,13Z,16Z)/16:0); PGP(22:5(4Z,7Z,10Z,13Z,16Z)/16:0); Palmityl-CoA; Phosphate; Pyrophosphate; Water

Reactions:
1. NADH + Dihydroxyacetone phosphate + Hydrogen Ion => NAD + Glycerol 3-phosphate; catalysed by Glycerol-3-phosphate dehydrogenase [NAD(+)], cytoplasmic (Gpd1l)
2. Osbondoyl-CoA + Glycerol 3-phosphate => Coenzyme A + LPA(22:5(4Z,7Z,10Z,13Z,16Z)/0:0); catalysed by Glycerol-3-phosphate acyltransferase 2, mitochondrial (Gpat2)
3. Palmityl-CoA + LPA(22:5(4Z,7Z,10Z,13Z,16Z)/0:0) => Coenzyme A + PA(22:5(4Z,7Z,10Z,13Z,16Z)/16:0); catalysed by 1-acylglycerol-3-phosphate O-acyltransferase 1
4. Transport: PA(22:5(4Z,7Z,10Z,13Z,16Z)/16:0) [Mitochondrial Outer Membrane] => PA(22:5(4Z,7Z,10Z,13Z,16Z)/16:0) [Mitochondrial Inner Membrane]
5. Cytidine triphosphate + PA(22:5(4Z,7Z,10Z,13Z,16Z)/16:0) => Pyrophosphate + CDP-DG(22:5(4Z,7Z,10Z,13Z,16Z)/16:0); catalysed by Phosphatidate cytidylyltransferase (Cds2); EC 2.7.7.41
6. Glycerol 3-phosphate + CDP-DG(22:5(4Z,7Z,10Z,13Z,16Z)/16:0) => Cytidine monophosphate + PGP(22:5(4Z,7Z,10Z,13Z,16Z)/16:0); catalysed by CDP-diacylglycerol--glycerol-3-phosphate 3-phosphatidyltransferase (Pgs1); EC 2.7.8.5
7. Water + PGP(22:5(4Z,7Z,10Z,13Z,16Z)/16:0) => PG(22:5(4Z,7Z,10Z,13Z,16Z)/16:0) + Phosphate; catalysed by Phosphatidylglycerophosphatase and protein-tyrosine phosphatase 1 (Ptpmt1)
8. PG(22:5(4Z,7Z,10Z,13Z,16Z)/16:0) + CDP-DG(22:5(4Z,7Z,10Z,13Z,16Z)/18:2(9Z,12Z)) => Cytidine monophosphate + CL(22:5(4Z,7Z,10Z,13Z,16Z)/16:0/22:5(4Z,7Z,10Z,13Z,16Z)/18:2(9Z,12Z)); catalysed by Cardiolipin synthase (CMP-forming) (Crls1)

Linked pathways:
Glycolysis via Dihydroxyacetone phosphate